1574624.5 (emmamglass/ProbioticsAndWomensHealth): Valine, leucine and isoleucine degradation
Organism: Cutibacterium namnetense
16 reactions and 12 genes.
The model file names no subsystems; reactions are grouped by the subsystem or pathway that their identifiers have in BiGG, VMH, KEGG or MetaCyc, so a group may be only a fragment of its pathway.
Identifiers like dex:HWD60_13890 are KEGG genes, often of other species, which seem to stand in for this genome's matching genes.

reaction | equation | compartment | EC | gene rule | PMID
rxn02949_c: (S)-3-Hydroxyisobutyryl-CoA hydro-lyase | Methacrylyl-CoA + H2O <=> (S)-3-Hydroxyisobutyryl-CoA | cytosol | 4.2.1.17 | dex:HWD60_13890 or pak:HMPREF0675_4955 | -
rxn37861_c: Unsaturated Acyl-Coa Hydratase | 2-methyl-3-hydroxy-butyryl-CoA <=> Tiglyl-CoA + H2O | cytosol | 4.2.1.17 | dex:HWD60_13890 or pak:HMPREF0675_4955 | -
rxn32720_c: (S)-Methylmalonate semialdehyde:NAD+ oxidoreductase | 3-Oxo-2-methylpropanoate + H2O + NAD <=> Methylmalonate + NADH + 2 H+ | cytosol | 1.2.1.3 | sld:T261_0279 | -
rxn01996_c: Methylmalonyl-Coa Epimerase | L-methylmalonyl-CoA <=> D-methylmalonyl-CoA | cytosol | 5.1.99.1 | pak:HMPREF0675_4166 | -
rxn20619_c: Propionyl-Coa Carboxylase | ATP + Propionyl-CoA + H2CO3 => ADP + Phosphate + H+ + D-methylmalonyl-CoA | cytosol | 6.4.1.3 | prv:G7070_13025 or prl:BCB70_09880 or pak:HMPREF0675_4772 | -
rxn20202_c: (R)-Methylmalonyl-Coa Coa-Carbonylmutase | L-methylmalonyl-CoA <=> Succinyl-CoA | cytosol | 5.4.99.2 | pac:PPA0596 or pra:PALO_07740 | -
rxn38055_c: Valine Transaminase | L-Valine + 2-Oxoglutarate <=> 3-Methyl-2-oxobutanoate + L-Glutamate | cytosol | 2.6.1.42, 2.6.1.6 | pad:TIIST44_07690 | -
rxn38053_c: Isoleucine Transaminase | L-Isoleucine + 2-Oxoglutarate <=> 3MOP + L-Glutamate | cytosol | 2.6.1.42 | pad:TIIST44_07690 | -
rxn38054_c: BRANCHED-CHAINAMINOTRANSFERLEU-RXN | L-Leucine + 2-Oxoglutarate <=> 4MOP + L-Glutamate | cytosol | 2.6.1.42, 2.6.1.6, 2.6.1.67 | pad:TIIST44_07690 | -
rxn35554_c: 3-methyl-2-oxobutanoate dehydrogenase, 4-Methyl-2-oxopentanoate transforming | TPP + H+ + 4MOP <=> 3-Methyl-1-hydroxybutyl-TPP + CO2 | cytosol | 1.2.4.4 | sta:STHERM_c19760 | -
rxn35553_c: 3-methyl-2-oxobutanoate dehydrogenase, 3-Methyl-2-oxopentanoate transforming | TPP + H+ + 3MOP <=> 2-Methyl-1-hydroxybutyl-TPP + CO2 | cytosol | 1.2.4.4 | sta:STHERM_c19760 | -
rxn35549_c: 3-methyl-2-oxobutanoate dehydrogenase | TPP + H+ + 3-Methyl-2-oxobutanoate <=> CO2 + 2-Methyl-1-hydroxypropyl-TPP | cytosol | 1.2.4.4 | sta:STHERM_c19760 | -
rxn35551_c: 3-methyl-2-oxobutanoate dehydrogenase, 2-Methyl-1-hydroxypropyl-ThPP transforming | 2-Methyl-1-hydroxypropyl-TPP + Lipoamide <=> TPP + S-(2-Methylpropionyl)-dihydrolipoamide | cytosol | 1.2.4.4 | sta:STHERM_c19760 | -
rxn02866_c: 3-Methylbutanoyl-CoA:(acceptor) 2,3-oxidoreductase | FAD + Isovaleryl-CoA <=> Dimethylacryloyl-CoA + FADH2 | cytosol | 1.3.8.4, 1.3.99.10, 1.3.99.3 | - | -
rxn35541_c: Enoyl-Coa Hydratase, 3-Hydroxyisovaleryl-Coa Forming | Dimethylacryloyl-CoA + H2O <=> 3-Hydroxyisovaleryl-CoA | cytosol | 4.2.1.17 | dex:HWD60_13890 or pak:HMPREF0675_4955 | -
rxn27997_c: Beta-Methylcrotonyl-Coa Carboxylase | H2CO3 + ATP + Dimethylacryloyl-CoA => 3-Methylglutaconyl-CoA + ADP + Phosphate + H+ | cytosol | 6.4.1.4 | upv:EJN92_08245 | -

Genes: dex:HWD60_13890, pak:HMPREF0675_4955, sld:T261_0279, pak:HMPREF0675_4166, upv:EJN92_08245, prv:G7070_13025, prl:BCB70_09880, pak:HMPREF0675_4772, pac:PPA0596, pra:PALO_07740, pad:TIIST44_07690, sta:STHERM_c19760